Path2Models BMID000000141405: genome-scale metabolic model of Acinetobacter baumannii (strain AYE)
Generated automatically from KEGG and MetaCyc with the SuBliMinaL Toolbox for the Path2Models project (PMID 24180668). The file also holds 1977 placeholder transport steps without genes, one for each metabolite, which are not listed.

The model has 1962 reactions, 3894 metabolites and 1680 genes. Metabolites by compartment: intracellular 1931, extracellular 1930, biomass 33.
The model assigns no subsystems; reactions are grouped by the KEGG pathway of their KEGG reaction, so a group may be only a fragment of its pathway. Arrows are two-way because the pipeline did not curate directions.

Subsystems (reactions, genes):
- Reactions with no subsystem: 703, 560
- Purine metabolism: 93, 120
- Pyrimidine metabolism: 56, 69
- Arginine and proline metabolism: 53, 84
- Fatty acid biosynthesis: 44, 17
- Pyruvate metabolism: 40, 70
- Fatty acid degradation: 38, 50
- Glycolysis / Gluconeogenesis: 37, 65
- Cysteine and methionine metabolism: 36, 47
- Phenylalanine, tyrosine and tryptophan biosynthesis: 34, 48
- Glycine, serine and threonine metabolism: 31, 67
- Alanine, aspartate and glutamate metabolism: 31, 57
- Folate biosynthesis: 29, 37
- Valine, leucine and isoleucine degradation: 28, 45
- Glycerophospholipid metabolism: 27, 36
- Porphyrin and chlorophyll metabolism: 27, 35
- Carbon fixation pathways in prokaryotes: 26, 71
- Butanoate metabolism: 26, 65
- One carbon pool by folate: 26, 29
- Phenylalanine metabolism: 26, 45
- Methane metabolism: 25, 51
- Citrate cycle (TCA cycle): 25, 41
- Amino sugar and nucleotide sugar metabolism: 25, 32
- Fatty acid elongation: 25, 23
- Pentose phosphate pathway: 24, 38
- Glyoxylate and dicarboxylate metabolism: 24, 52
- Benzoate degradation: 24, 63
- Valine, leucine and isoleucine biosynthesis: 24, 28
- Aminoacyl-tRNA biosynthesis: 24, 49
- Tyrosine metabolism: 23, 49
- Histidine metabolism: 23, 42
- Propanoate metabolism: 22, 41
- Biosynthesis of unsaturated fatty acids: 22, 26
- Ubiquinone and other terpenoid-quinone biosynthesis: 22, 18
- Nicotinate and nicotinamide metabolism: 22, 32
- Pantothenate and CoA biosynthesis: 20, 35
- Carbon fixation in photosynthetic organisms: 19, 33
- Fructose and mannose metabolism: 19, 26
- Tryptophan metabolism: 19, 30
- Biotin metabolism: 18, 17
- Terpenoid backbone biosynthesis: 17, 23
- Nitrogen metabolism: 17, 25
- Aminobenzoate degradation: 16, 35
- Lysine biosynthesis: 16, 33
- Sulfur metabolism: 15, 25
- Geraniol degradation: 15, 21
- Glutathione metabolism: 15, 26
- Xylene degradation: 15, 8
- Toluene degradation: 15, 12
- Vitamin B6 metabolism: 15, 13
- Peptidoglycan biosynthesis: 14, 20
- Glycerolipid metabolism: 12, 22
- Lipopolysaccharide biosynthesis: 12, 22
- Riboflavin metabolism: 12, 16
- beta-Alanine metabolism: 11, 19
- Fluorobenzoate degradation: 11, 6
- alpha-Linolenic acid metabolism: 11, 15
- Thiamine metabolism: 11, 15
- Chlorocyclohexane and chlorobenzene degradation: 10, 7
- Lysine degradation: 9, 20
- Polycyclic aromatic hydrocarbon degradation: 9, 13
- Inositol phosphate metabolism: 8, 8
- Styrene degradation: 8, 11
- Selenocompound metabolism: 8, 13
- Chloroalkane and chloroalkene degradation: 8, 19
- Steroid degradation: 8, 3
- Starch and sucrose metabolism: 7, 12
- D-Glutamine and D-glutamate metabolism: 7, 26
- Taurine and hypotaurine metabolism: 6, 13
- Ether lipid metabolism: 6, 3
- Naphthalene degradation: 6, 9
- Limonene and pinene degradation: 6, 23
- Pentose and glucuronate interconversions: 5, 9
- Synthesis and degradation of ketone bodies: 5, 14
- Cyanoamino acid metabolism: 5, 6
- C5-Branched dibasic acid metabolism: 5, 10
- Dioxin degradation: 5, 3
- Phenylpropanoid biosynthesis: 5, 2
- Galactose metabolism: 4, 7
- Ascorbate and aldarate metabolism: 4, 5
- Tropane, piperidine and pyridine alkaloid biosynthesis: 4, 6
- Caprolactam degradation: 4, 14
- Bisphenol degradation: 4, 14
- Phosphonate and phosphinate metabolism: 4, 6
- Arachidonic acid metabolism: 4, 5
- Lipoic acid metabolism: 4, 3
- Biosynthesis of siderophore group nonribosomal peptides: 3, 10
- Glucosinolate biosynthesis: 3, 3
- Isoquinoline alkaloid biosynthesis: 3, 5
- Linoleic acid metabolism: 3, 13
- Nitrotoluene degradation: 3, 2
- Retinol metabolism: 3, 8
- Atrazine degradation: 2, 9
- Penicillin and cephalosporin biosynthesis: 2, 6
- Novobiocin biosynthesis: 2, 6
- D-Alanine metabolism: 2, 6
- Streptomycin biosynthesis: 2, 2
- Ethylbenzene degradation: 2, 13
- Butirosin and neomycin biosynthesis: 2, 2
- Primary bile acid biosynthesis: 2, 2
- Benzoxazinoid biosynthesis: 1, 2
- Tetracycline biosynthesis: 1, 5
- Aflatoxin biosynthesis: 1, 5
- Biosynthesis of type II polyketide products: 1, 1
- Zeatin biosynthesis: 1, 1
- Biosynthesis of ansamycins: 1, 6
- Sesquiterpenoid and triterpenoid biosynthesis: 1, 0
- Insect hormone biosynthesis: 1, 0

Biomass reaction BIOMASS_REACTION: glycine + L-tyrosine zwitterion + L-aspartate(1-) + L-lysinium(1+) + L-threonine zwitterion + L-isoleucine zwitterion + L-leucine zwitterion + L-valine zwitterion + L-argininium(1+) + L-asparagine zwitterion + glutamate(1-) + L-glutamine zwitterion + L-proline + L-histidine zwitterion + L-alanine zwitterion + L-serine + L-cysteine zwitterion + L-methionine zwitterion + L-phenylalanine + L-tryptophan zwitterion + AMP + GMP(3-) + CMP + UMP(2-) + dAMP + dGMP(2-) + dCMP(2-) + dTMP + glycogen + ATP => ADP + phosphate + biomass